Glycerolipid metabolism in Cyanobium gracile PCC 6307
Subsystem of KBase model GCF_000316515.1, a genome-scale metabolic model of Cyanobium gracile PCC 6307. It holds 3 reactions and 4 genes.
The model file names no subsystems; reactions are grouped by the subsystem or pathway that their identifiers have in BiGG, VMH, KEGG or MetaCyc, so a group may be only a fragment of its pathway.

1. glycerol:NAD+ 2-oxidoreductase, EC 1.1.1.6
   NAD + Glycerol ⇌ NADH + H+ + Glycerone  (cytosol)
   Genes: CYAGR_RS00985
   KEGG R01034

2. Glycerol:NAD+ oxidoreductase, EC 1.1.1.-, 1.1.1.1, 1.1.1.21
   NAD + Glycerol ⇌ NADH + H+ + D-Glyceraldehyde  (cytosol)
   Genes: CYAGR_RS08180 and CYAGR_RS09010
   KEGG R01036

3. D-Glyceraldehyde:NAD+ oxidoreductase, EC 1.2.1.3
   H2O + NAD + D-Glyceraldehyde → NADH + 2 H+ + Glycerate  (cytosol)
   Genes: CYAGR_RS14060
   KEGG R01752